Cardiolipin Biosynthesis CL(18:1(9Z)/20:5(5Z,8Z,11Z,14Z,17Z)/18:1(9Z)/22:6(4Z,7Z,10Z,13Z,16Z,19Z)) (PW298848)

Organism: Mus musculus
Category: Metabolic
Propagated by homology from PW217477

Summary
Cardiolipin (CL) is an important component of the inner mitochondrial membrane where it constitutes about 20% of the total lipid composition. It is essential for the optimal function of numerous enzymes that are involved in mitochondrial energy metabolism (Wikipedia). Cardiolipin biosynthesis occurs mainly in the mitochondria, but there also exists an alternative synthesis route for CDP-diacylglycerol that takes place in the endoplasmic reticulum. This second route may supplement this pathway. All membrane-localized enzymes are coloured dark green in the image. First, dihydroxyacetone phosphate (or glycerone phosphate) from glycolysis is used by the cytosolic enzyme glycerol-3-phosphate dehydrogenase [NAD(+)] to synthesize sn-glycerol 3-phosphate. Second, the mitochondrial outer membrane enzyme glycerol-3-phosphate acyltransferase esterifies an acyl-group to the sn-1 position of sn-glycerol 3-phosphate to form 1-acyl-sn-glycerol 3-phosphate (lysophosphatidic acid or LPA). Third, the enzyme 1-acyl-sn-glycerol-3-phosphate acyltransferase converts LPA into phosphatidic acid (PA or 1,2-diacyl-sn-glycerol 3-phosphate) by esterifying an acyl-group to the sn-2 position of the glycerol backbone. PA is then transferred to the inner mitochondrial membrane to continue cardiolipin synthesis. Fourth, magnesium-dependent phosphatidate cytidylyltransferase catalyzes the conversion of PA into CDP-diacylglycerol. Fifth, CDP-diacylglycerol--glycerol-3-phosphate 3-phosphatidyltransferase synthesizes phosphatidylglycerophosphate (PGP). Sixth, phosphatidylglycerophosphatase and protein-tyrosine phosphatase dephosphorylates PGP to form phosphatidylglycerol (PG). Last, cardiolipin synthase catalyzes the synthesis of cardiolipin by transferring a phosphatidyl group from a second CDP-diacylglycerol to PG. It requires a divalent metal cation cofactor.

Proteins
Glycerol-3-phosphate dehydrogenase [NAD(+)], cytoplasmic (Gpd1, P13707); Glycerol-3-phosphate dehydrogenase [NAD(+)], cytoplasmic (Gpd1, Q5DTS5); 1-Acyl-sn-glycerol-3-phosphate acyltransferase epsilon (Agpat5, Q9D1E8); 1-acyl-sn-glycerol-3-phosphate acyltransferase epsilon (Agpat5, Q8CGN6); Phosphatidate cytidylyltransferase 2 (Cds2, Q99L43); Phosphatidate cytidylyltransferase 2 (Cds2, Q6NSU1); CDP-diacylglycerol--glycerol-3-phosphate 3-phosphatidyltransferase, mitochondrial (Pgs1, Q8BHF7); CDP-diacylglycerol--glycerol-3-phosphate 3-phosphatidyltransferase, mitochondrial (Pgs1, Q8R4R7); Phosphatidylglycerophosphatase and protein-tyrosine phosphatase 1 (Ptpmt1, Q66GT5); Phosphatidylglycerophosphatase and protein-tyrosine phosphatase 1 (Ptpmt1, Q9D622); Glycerol-3-phosphate acyltransferase; Cardiolipin synthase

Genes in the diagram
Gpam, Crls1

Metabolites
CDP-DG(18:1(9Z)/20:5(5Z,8Z,11Z,14Z,17Z)); CDP-DG(18:1(9Z)/22:6(4Z,7Z,10Z,13Z,16Z,19Z)); Coenzyme A; Cytidine monophosphate; Cytidine triphosphate; Dihydroxyacetone phosphate; Eicosapentaenoyl-CoA; Glycerol 3-phosphate; Hydrogen Ion; LysoPA(18:1(9Z)/0:0); NAD; NADH; Oleoyl-CoA; PA(18:1(9Z)/20:5(5Z,8Z,11Z,14Z,17Z)); PG(16:0/16:0); PGP(18:1(9Z)/20:5(5Z,8Z,11Z,14Z,17Z)); Phosphate; Pyrophosphate; Water

Reactions among these elements
1. Dihydroxyacetone phosphate + NADH => Glycerol 3-phosphate + NAD; catalysed by Glycerol-3-phosphate dehydrogenase [NAD(+)], cytoplasmic (Gpd1)
2. CDP-DG(18:1(9Z)/20:5(5Z,8Z,11Z,14Z,17Z)) + Glycerol 3-phosphate => PGP(18:1(9Z)/20:5(5Z,8Z,11Z,14Z,17Z)) + Cytidine monophosphate; catalysed by CDP-diacylglycerol--glycerol-3-phosphate 3-phosphatidyltransferase, mitochondrial
3. Oleoyl-CoA + Glycerol 3-phosphate => Coenzyme A + LysoPA(18:1(9Z)/0:0); catalysed by Glycerol-3-phosphate acyltransferase (Gpam), glycerol-3-phosphate acyltransferase
4. LysoPA(18:1(9Z)/0:0) + Eicosapentaenoyl-CoA => Coenzyme A + PA(18:1(9Z)/20:5(5Z,8Z,11Z,14Z,17Z)); catalysed by 1-Acyl-sn-glycerol-3-phosphate acyltransferase epsilon